Inorganic Sulfur Assimilation in Deinococcus radiodurans R1 = ATCC 13939 = DSM 20539
Subsystem of Deinococcus radiodurans R1 SEED model (ModelSEED/ProjectNotebooks), a genome-scale metabolic model of Deinococcus radiodurans R1 = ATCC 13939 = DSM 20539. It holds 6 reactions and 5 genes.

1. ATP:sulfate adenylyltransferase (rxn00379), EC 2.7.7.4
   ATP + Sulfate + H+ ⇌ PPi + APS  (cytosol)
   Genes: peg.2830

2. ATP:adenylylsulfate 3'-phosphotransferase (rxn00361), EC 2.7.1.25
   ATP + APS ⇌ ADP + 3-phosphoadenylylsulfate  (cytosol)
   Genes: peg.2828

3. adenosine 3',5'-bisphosphate,sulfite:oxidized-thioredoxin oxidoreductase (rxn05239), EC 1.8.4.8
   3-phosphoadenylylsulfate + trdrd → Adenosine 3-5-bisphosphate + Sulfite + trdox  (cytosol)
   Genes: peg.2829

4. Hydrogen-sulfide:ferredoxin oxidoreductase (rxn05902), EC 1.8.7.1
   3 H2O + H2S + 3 Oxidizedferredoxin ⇌ 7 H+ + Sulfite + 3 Reducedferredoxin  (cytosol)
   Genes: peg.2827

5. Ferredoxin:NADP+ oxidoreductase (rxn05937), EC 1.18.1.2
   NADP + H+ + Reducedferredoxin ⇌ NADPH + Oxidizedferredoxin  (cytosol)
   Genes: peg.678

6. APSPTi (rxn05256), EC 1.8.4.10
   APS + trdrd → AMP + Sulfite + trdox  (cytosol)
   Genes: peg.2829

Genes: peg.2829, peg.2828, peg.2827, peg.2830, peg.678